Carbon metabolism - Streptomyces dangxiongensis
KEGG pathway sdd01200
Organism: Streptomyces dangxiongensis (Prokaryotes > Bacteria > Actinomycetota > Streptomyces)
Projected from a reference pathway through KEGG orthologs, so not all of it need apply to this organism.
Class: Pathway map

## Citrate cycle (TCA cycle, Krebs cycle) (module M00009, complete in this genome)
Step 1: Acetyl-CoA + Oxaloacetate <=> Citrate. Citrate + CoA <=> Acetyl-CoA + H2O + Oxaloacetate (R00351, EC 2.3.3.1). Catalysed by citrate synthase: D9753_08885, D9753_08890, D9753_19945.
Step 2: Citrate => Isocitrate. Citrate <=> cis-Aconitate + H2O (R01325, EC 4.2.1.3). Catalysed by aconitate hydratase A / 2-methylisocitrate dehydratase: D9753_07935. Then: Isocitrate <=> cis-Aconitate + H2O (R01900, EC 4.2.1.3). Catalysed by aconitate hydratase A / 2-methylisocitrate dehydratase: D9753_07935. Alternatively: Citrate <=> Isocitrate (R01324, EC 4.2.1.3). Catalysed by aconitate hydratase A / 2-methylisocitrate dehydratase: D9753_07935.
Step 3: Isocitrate => 2-Oxoglutarate. Isocitrate + NADP+ <=> Oxalosuccinate + NADPH + H+ (R01899, EC 1.1.1.42). Catalysed by isocitrate dehydrogenase: D9753_04430. Then: Oxalosuccinate <=> 2-Oxoglutarate + CO2 (R00268, EC 1.1.1.42). Catalysed by isocitrate dehydrogenase: D9753_04430. Alternatively: Isocitrate + NADP+ <=> 2-Oxoglutarate + CO2 + NADPH + H+ (R00267, EC 1.1.1.42). Catalysed by isocitrate dehydrogenase: D9753_04430.
Step 4: 2-Oxoglutarate + Enzyme N6-(lipoyl)lysine => [Dihydrolipoyllysine-residue succinyltransferase] S-succinyldihydrolipoyllysine. 2-Oxoglutarate + Thiamin diphosphate <=> 3-Carboxy-1-hydroxypropyl-ThPP + CO2 (R00621, EC 1.2.4.2). Catalysed by multifunctional 2-oxoglutarate metabolism enzyme: D9753_11670. Then: 3-Carboxy-1-hydroxypropyl-ThPP + Enzyme N6-(lipoyl)lysine <=> [Dihydrolipoyllysine-residue succinyltransferase] S-succinyldihydrolipoyllysine + Thiamin diphosphate (R03316, EC 1.2.4.2). Catalysed by multifunctional 2-oxoglutarate metabolism enzyme: D9753_11670. Alternatively: 2-Oxoglutarate + Enzyme N6-(lipoyl)lysine <=> [Dihydrolipoyllysine-residue succinyltransferase] S-succinyldihydrolipoyllysine + CO2 (R01700, EC 1.2.4.2). Catalysed by multifunctional 2-oxoglutarate metabolism enzyme: D9753_11670.
Step 5: [Dihydrolipoyllysine-residue succinyltransferase] S-succinyldihydrolipoyllysine => Succinyl-CoA + Enzyme N6-(dihydrolipoyl)lysine. Succinyl-CoA + Enzyme N6-(dihydrolipoyl)lysine <=> CoA + [Dihydrolipoyllysine-residue succinyltransferase] S-succinyldihydrolipoyllysine (R02570, EC 2.3.1.61). Catalysed by multifunctional 2-oxoglutarate metabolism enzyme: D9753_11670.
Step 6: Enzyme N6-(dihydrolipoyl)lysine => Enzyme N6-(lipoyl)lysine. Enzyme N6-(dihydrolipoyl)lysine + NAD+ <=> Enzyme N6-(lipoyl)lysine + NADH + H+ (R07618, EC 1.8.1.4). Catalysed by dihydrolipoyl dehydrogenase: D9753_07595, lpdA (D9753_25805).
  Alternative to steps 4-5: 2-Oxoglutarate <=> Succinyl-CoA. 2 Reduced ferredoxin + Succinyl-CoA + CO2 + 2 H+ <=> 2 Oxidized ferredoxin + 2-Oxoglutarate + CoA (R01197, EC 1.2.7.11, 1.2.7.3). Catalysed by 2-oxoglutarate/2-oxoacid ferredoxin oxidoreductase subunit alpha: D9753_14685; 2-oxoglutarate/2-oxoacid ferredoxin oxidoreductase subunit beta: D9753_14690.
Step 7: Succinyl-CoA <=> Succinate. ATP + Succinate + CoA <=> ADP + Orthophosphate + Succinyl-CoA (R00405, EC 6.2.1.5). Catalysed by succinyl-CoA synthetase alpha subunit: sucD (D9753_13850); succinyl-CoA synthetase beta subunit: D9753_13855.
Step 8: Succinate <=> Fumarate. Quinone + Succinate <=> Hydroquinone + Fumarate (R02164, EC 1.3.5.1). Catalysed by succinate dehydrogenase flavoprotein subunit: D9753_12595, D9753_13520; succinate dehydrogenase iron-sulfur subunit: D9753_03525, D9753_12600, D9753_13525; succinate dehydrogenase cytochrome b subunit: D9753_03535, sdhC (D9753_13510); succinate dehydrogenase membrane anchor subunit: D9753_13515.
Step 9: Fumarate <=> (S)-Malate. (S)-Malate <=> Fumarate + H2O (R01082, EC 4.2.1.2). Catalysed by fumarate hydratase, class I: D9753_12805; fumarate hydratase, class II: D9753_12810.
Step 10: (S)-Malate <=> Oxaloacetate. (S)-Malate + NAD+ <=> Oxaloacetate + NADH + H+ (R00342, EC 1.1.1.37). Catalysed by malate dehydrogenase: D9753_13655.

## Glycolysis, core module involving three-carbon compounds (module M00002, complete in this genome)
Step 1: Glycerone phosphate <=> D-Glyceraldehyde 3-phosphate. D-Glyceraldehyde 3-phosphate <=> Glycerone phosphate (R01015, EC 5.3.1.1). Catalysed by triosephosphate isomerase (TIM): D9753_26960.
Step 2: D-Glyceraldehyde 3-phosphate <=> 3-Phospho-D-glyceroyl phosphate. D-Glyceraldehyde 3-phosphate + Orthophosphate + NAD+ <=> 3-Phospho-D-glyceroyl phosphate + NADH + H+ (R01061, EC 1.2.1.12). Catalysed by glyceraldehyde 3-phosphate dehydrogenase (phosphorylating): gap (D9753_26950), D9753_33585.
Step 3: 3-Phospho-D-glyceroyl phosphate <=> 3-Phospho-D-glycerate. ATP + 3-Phospho-D-glycerate <=> ADP + 3-Phospho-D-glyceroyl phosphate (R01512, EC 2.7.2.3). Catalysed by phosphoglycerate kinase: D9753_26955.
Step 4: 3-Phospho-D-glycerate <=> 2-Phospho-D-glycerate. 2-Phospho-D-glycerate <=> 3-Phospho-D-glycerate (R01518, EC 5.4.2.11). Catalysed by 2,3-bisphosphoglycerate-dependent phosphoglycerate mutase: D9753_19295.
Step 5: 2-Phospho-D-glycerate <=> Phosphoenolpyruvate. 2-Phospho-D-glycerate <=> Phosphoenolpyruvate + H2O (R00658, EC 4.2.1.11). Catalysed by enolase 1/2/3: D9753_20970.
Step 6: Phosphoenolpyruvate => Pyruvate. ATP + Pyruvate <=> ADP + Phosphoenolpyruvate (R00200, EC 2.7.1.40). Catalysed by pyruvate kinase: pyk (D9753_10910), pyk (D9753_26600).

## Pentose phosphate pathway, oxidative phase, glucose-6P => ribulose-5P (module M00006, complete in this genome)
Step 1: beta-D-Glucose 6-phosphate => D-Glucono-1,5-lactone 6-phosphate. beta-D-Glucose 6-phosphate + NADP+ <=> D-Glucono-1,5-lactone 6-phosphate + NADPH + H+ (R02736, EC 1.1.1.363, 1.1.1.49). Catalysed by glucose-6-phosphate 1-dehydrogenase: D9753_05470. Alternatively: beta-D-Glucose 6-phosphate + NAD+ <=> D-Glucono-1,5-lactone 6-phosphate + NADH + H+ (R10907, EC 1.1.1.363). Catalysed by glucose-6-phosphate 1-dehydrogenase: D9753_05470.
Step 2: D-Glucono-1,5-lactone 6-phosphate => 6-Phospho-D-gluconate. D-Glucono-1,5-lactone 6-phosphate + H2O <=> 6-Phospho-D-gluconate (R02035, EC 3.1.1.31). Catalysed by 6-phosphogluconolactonase: pgl (D9753_27020); 6-phosphogluconolactonase: D9753_03080.
Step 3: 6-Phospho-D-gluconate => D-Ribulose 5-phosphate. 6-Phospho-D-gluconate + NADP+ <=> D-Ribulose 5-phosphate + CO2 + NADPH + H+ (R01528, EC 1.1.1.44). Catalysed by 6-phosphogluconate dehydrogenase: gndA (D9753_03715), gnd (D9753_05485), gnd (D9753_17655). Alternatively: 6-Phospho-D-gluconate + NAD+ <=> D-Ribulose 5-phosphate + CO2 + NADH + H+ (R10221, EC 1.1.1.343). Catalysed by 6-phosphogluconate dehydrogenase: gndA, gnd.

## Pentose phosphate pathway, non-oxidative phase, fructose-6P => ribose-5P (module M00007, complete in this genome)
Step 1: D-Fructose 6-phosphate + D-Glyceraldehyde 3-phosphate <=> D-Erythrose 4-phosphate + D-Xylulose 5-phosphate (R01067, EC 2.2.1.1). Catalysed by transketolase: D9753_04960, D9753_05460, D9753_05930, D9753_22755, D9753_22760, D9753_27040, D9753_35750.
Step 2: D-Erythrose 4-phosphate + D-Fructose 6-phosphate <=> Sedoheptulose 7-phosphate + D-Glyceraldehyde 3-phosphate. Sedoheptulose 7-phosphate + D-Glyceraldehyde 3-phosphate <=> D-Erythrose 4-phosphate + D-Fructose 6-phosphate (R08575, EC 2.2.1.2). Catalysed by transaldolase: tal (D9753_05465), tal (D9753_27035).
Step 3: Sedoheptulose 7-phosphate + D-Glyceraldehyde 3-phosphate <=> D-Ribose 5-phosphate + D-Xylulose 5-phosphate (R01641, EC 2.2.1.1). Catalysed by transketolase: D9753_04960, D9753_05460, D9753_05930, D9753_22755, D9753_22760, D9753_27040, D9753_35750.
Step 4: D-Xylulose 5-phosphate <=> D-Ribulose 5-phosphate. D-Ribulose 5-phosphate <=> D-Xylulose 5-phosphate (R01529, EC 5.1.3.1). Catalysed by ribulose-phosphate 3-epimerase: rpe (D9753_29575).
Step 5: D-Ribulose 5-phosphate <=> D-Ribose 5-phosphate. D-Ribose 5-phosphate <=> D-Ribulose 5-phosphate (R01056, EC 5.3.1.6). Catalysed by ribose 5-phosphate isomerase B: D9753_23555, D9753_32805.

## Glycine cleavage system (module M00621, complete in this genome)
Step 1: Glycine + Lipoylprotein <=> [Protein]-S8-aminomethyldihydrolipoyllysine + CO2 (R03425, EC 1.4.4.2). Catalysed by glycine cleavage system P protein (glycine dehydrogenase): gcvP (D9753_29995).
Step 2: [Protein]-S8-aminomethyldihydrolipoyllysine + Tetrahydrofolate <=> Dihydrolipoylprotein + 5,10-Methylenetetrahydrofolate + Ammonia (R04125, EC 2.1.2.10). Catalysed by glycine cleavage system T protein (aminomethyltransferase): gcvT (D9753_10675).
Step 3: Dihydrolipoylprotein => Lipoylprotein. Dihydrolipoylprotein + NAD+ <=> Lipoylprotein + NADH + H+ (R03815, EC 1.8.1.4). Catalysed by dihydrolipoyl dehydrogenase: D9753_07595, lpdA.
Step 4: From the substrate of step 2: Glycine + Tetrahydrofolate => Ammonia + 5,10-Methylenetetrahydrofolate. Glycine + Tetrahydrofolate + NAD+ <=> 5,10-Methylenetetrahydrofolate + Ammonia + CO2 + NADH + H+ (R01221, EC 1.4.1.27). Catalysed by glycine cleavage system P protein (glycine dehydrogenase): gcvP; dihydrolipoyl dehydrogenase: D9753_07595, lpdA; glycine cleavage system T protein (aminomethyltransferase): gcvT; glycine cleavage system H protein: gcvH (D9753_10680).

## Serine biosynthesis, glycerate-3P => serine (module M00020, complete in this genome)
Step 1: 3-Phospho-D-glycerate => 3-Phosphonooxypyruvate. 3-Phospho-D-glycerate + NAD+ <=> 3-Phosphonooxypyruvate + NADH + H+ (R01513, EC 1.1.1.95). Catalysed by D-3-phosphoglycerate dehydrogenase / 2-oxoglutarate reductase: D9753_10465, D9753_23460, D9753_30275.
Step 2: 3-Phosphonooxypyruvate => O-Phospho-L-serine. O-Phospho-L-serine + 2-Oxoglutarate <=> 3-Phosphonooxypyruvate + L-Glutamate (R04173, EC 2.6.1.52). Catalysed by phosphoserine aminotransferase: serC (D9753_19875).
Step 3: O-Phospho-L-serine => L-Serine. O-Phospho-L-serine + H2O <=> L-Serine + Orthophosphate (R00582, EC 3.1.3.3). Catalysed by phosphoserine phosphatase: serB (D9753_27730).

## Propanoyl-CoA metabolism, propanoyl-CoA => succinyl-CoA (module M00741, complete in this genome)
Step 1: Propanoyl-CoA => (S)-Methylmalonyl-CoA. ATP + Propanoyl-CoA + HCO3- <=> ADP + Orthophosphate + (S)-Methylmalonyl-CoA (R01859, EC 6.4.1.3). Catalysed by acetyl-CoA/propionyl-CoA/long-chain acyl-CoA carboxylase, biotin carboxylase, biotin carboxyl carrier protein: D9753_13265; propionyl-CoA/long-chain acyl-CoA carboxylase carboxyl transferase subunit: D9753_13240; acyl-CoA carboxylase epsilon subunit: D9753_13245.
Step 2: (S)-Methylmalonyl-CoA => (R)-Methylmalonyl-CoA. (R)-Methylmalonyl-CoA <=> (S)-Methylmalonyl-CoA (R02765, EC 5.1.99.1). Catalysed by methylmalonyl-CoA/ethylmalonyl-CoA epimerase: mce (D9753_11020).
Step 3: (R)-Methylmalonyl-CoA <=> Succinyl-CoA (R00833, EC 5.4.99.2). Catalysed by methylmalonyl-CoA mutase: D9753_08315, D9753_08320; methylmalonyl-CoA mutase, N-terminal domain: D9753_13465.

## Phosphate acetyltransferase-acetate kinase pathway, acetyl-CoA => acetate (module M00579, complete in this genome)
Step 1: Acetyl-CoA <=> Acetyl phosphate. Acetyl-CoA + Orthophosphate <=> CoA + Acetyl phosphate (R00230, EC 2.3.1.8). Catalysed by phosphate acetyltransferase: D9753_10900.
Step 2: Acetyl phosphate <=> Acetate. ATP + Acetate <=> ADP + Acetyl phosphate (R00315, EC 2.7.2.1). Catalysed by acetate kinase: D9753_10905.

## Reductive pentose phosphate cycle (Calvin cycle) (module M00165, partly present)
Step 1: CO2 + D-Ribulose 1,5-bisphosphate => 3-Phospho-D-glycerate. Reaction R00024. No gene is listed for this step.
Step 2: 3-Phospho-D-glycerate <=> 3-Phospho-D-glyceroyl phosphate. Reaction R01512 (D9753_26955), as in step 3 of module M00002.
Step 3: 3-Phospho-D-glyceroyl phosphate <=> D-Glyceraldehyde 3-phosphate. Reaction R01061 (gap, D9753_33585), as in step 2 of module M00002.
Step 4: D-Glyceraldehyde 3-phosphate <=> Glycerone phosphate. Reaction R01015 (D9753_26960), as in step 1 of module M00002.
Step 5: D-Glyceraldehyde 3-phosphate + Glycerone phosphate <=> D-Fructose 1,6-bisphosphate. D-Fructose 1,6-bisphosphate <=> Glycerone phosphate + D-Glyceraldehyde 3-phosphate (R01068, EC 4.1.2.13). Catalysed by fructose-bisphosphate aldolase, class II: D9753_16580, D9753_31660.
Step 6: D-Fructose 1,6-bisphosphate => D-Fructose 6-phosphate. D-Fructose 1,6-bisphosphate + H2O <=> D-Fructose 6-phosphate + Orthophosphate (R00762, EC 3.1.3.11). Catalysed by fructose-1,6-bisphosphatase II: glpX (D9753_12790).
Step 7: D-Fructose 6-phosphate + D-Glyceraldehyde 3-phosphate <=> D-Erythrose 4-phosphate + D-Xylulose 5-phosphate. Reaction R01067 (D9753_04960, D9753_05460, D9753_05930, D9753_22755, D9753_22760, D9753_27040, D9753_35750), as in step 1 of module M00007.
Step 8: D-Erythrose 4-phosphate + Glycerone phosphate => Sedoheptulose 1,7-bisphosphate. Sedoheptulose 1,7-bisphosphate <=> Glycerone phosphate + D-Erythrose 4-phosphate (R01829, EC 4.1.2.13). Catalysed by fructose-bisphosphate aldolase, class II: D9753_16580, D9753_31660.
Step 9: From the product of step 7: D-Erythrose 4-phosphate + D-Fructose 6-phosphate <=> Sedoheptulose 7-phosphate + D-Glyceraldehyde 3-phosphate. Reaction R08575 (tal), as in step 2 of module M00007.
Step 10: From the product of step 8: Sedoheptulose 1,7-bisphosphate => Sedoheptulose 7-phosphate. Reaction R01845. No gene is listed for this step.
Step 11: Sedoheptulose 7-phosphate + D-Glyceraldehyde 3-phosphate <=> D-Ribose 5-phosphate + D-Xylulose 5-phosphate. Reaction R01641 (D9753_04960, D9753_05460, D9753_05930, D9753_22755, D9753_22760, D9753_27040, D9753_35750), as in step 3 of module M00007.
Step 12: D-Ribose 5-phosphate <=> D-Ribulose 5-phosphate. Reaction R01056 (D9753_23555, D9753_32805), as in step 5 of module M00007.
Step 13: From the product of step 11: D-Xylulose 5-phosphate <=> D-Ribulose 5-phosphate. Reaction R01529 (rpe), as in step 4 of module M00007.
Step 14: D-Ribulose 5-phosphate => D-Ribulose 1,5-bisphosphate. Reaction R01523. No gene is listed for this step.

## Glycolysis (Embden-Meyerhof pathway), glucose => pyruvate (module M00001, partly present)
Step 1: alpha-D-Glucose => alpha-D-Glucose 6-phosphate. ATP + alpha-D-Glucose <=> ADP + alpha-D-Glucose 6-phosphate (R01786, EC 2.7.1.2). Catalysed by glucokinase: D9753_06695, D9753_19580, D9753_26055, D9753_31590. Alternatively: Polyphosphate + alpha-D-Glucose <=> Polyphosphate + alpha-D-Glucose 6-phosphate (R02189, EC 2.7.1.63). Catalysed by polyphosphate glucokinase: D9753_12760.
Step 2: alpha-D-Glucose 6-phosphate <=> D-Fructose 6-phosphate. Reaction R13199. No gene is listed for this step.
Step 3: D-Fructose 6-phosphate => D-Fructose 1,6-bisphosphate. ATP + D-Fructose 6-phosphate <=> ADP + D-Fructose 1,6-bisphosphate (R00756, EC 2.7.1.11). Catalysed by ATP-dependent phosphofructokinase / diphosphate-dependent phosphofructokinase: D9753_10895, D9753_26090, D9753_30905.
Step 4: D-Fructose 1,6-bisphosphate <=> Glycerone phosphate + D-Glyceraldehyde 3-phosphate. Reaction R01068 (D9753_16580, D9753_31660), as in step 5 of module M00165.
Step 5: Glycerone phosphate <=> D-Glyceraldehyde 3-phosphate. Reaction R01015 (D9753_26960), as in step 1 of module M00002.
Step 6: D-Glyceraldehyde 3-phosphate <=> 3-Phospho-D-glyceroyl phosphate. Reaction R01061 (gap, D9753_33585), as in step 2 of module M00002.
Step 7: 3-Phospho-D-glyceroyl phosphate <=> 3-Phospho-D-glycerate. Reaction R01512 (D9753_26955), as in step 3 of module M00002.
Step 8: 3-Phospho-D-glycerate <=> 2-Phospho-D-glycerate. Reaction R01518 (D9753_19295), as in step 4 of module M00002.
Step 9: 2-Phospho-D-glycerate <=> Phosphoenolpyruvate. Reaction R00658 (D9753_20970), as in step 5 of module M00002.
Step 10: Phosphoenolpyruvate => Pyruvate. Reaction R00200 (pyk), as in step 6 of module M00002.

## Reductive citrate cycle (Arnon-Buchanan cycle) (module M00173, partly present)
Step 1: Acetyl-CoA <=> Pyruvate. 2 Reduced ferredoxin + Acetyl-CoA + CO2 + 2 H+ <=> 2 Oxidized ferredoxin + Pyruvate + CoA (R01196, EC 1.2.7.11). Catalysed by 2-oxoglutarate/2-oxoacid ferredoxin oxidoreductase subunit alpha: D9753_14685; 2-oxoglutarate/2-oxoacid ferredoxin oxidoreductase subunit beta: D9753_14690.
Step 2: Pyruvate => Phosphoenolpyruvate. ATP + Pyruvate + Orthophosphate <=> AMP + Phosphoenolpyruvate + Diphosphate (R00206, EC 2.7.9.1). Catalysed by pyruvate, orthophosphate dikinase: D9753_24240.
Step 3: Phosphoenolpyruvate => Oxaloacetate. Orthophosphate + Oxaloacetate <=> H2O + Phosphoenolpyruvate + CO2 (R00345, EC 4.1.1.31). Catalysed by phosphoenolpyruvate carboxylase: D9753_20820.
  Alternative to steps 2-3: Pyruvate => Oxaloacetate. ATP + Pyruvate + HCO3- <=> ADP + Orthophosphate + Oxaloacetate (R00344, EC 6.4.1.1). Catalysed by pyruvate carboxylase: D9753_02250.
Step 4: Oxaloacetate <=> (S)-Malate. Reaction R00342 (D9753_13655), as in step 10 of module M00009.
Step 5: (S)-Malate <=> Fumarate. Reaction R01082 (D9753_12805, D9753_12810), as in step 9 of module M00009.
Step 6: Fumarate <=> Succinate. Reaction R02164 (D9753_12595, D9753_13520, D9753_03525, D9753_12600, D9753_13525, D9753_03535, sdhC, D9753_13515), as in step 8 of module M00009.
Step 7: Succinate <=> Succinyl-CoA. Reaction R00405 (sucD, D9753_13855), as in step 7 of module M00009.
Step 8: Succinyl-CoA <=> 2-Oxoglutarate. Reaction R01197 (D9753_14685, D9753_14690), as in the alternative to steps 4-5 of module M00009.
Step 9: 2-Oxoglutarate <=> Isocitrate. Reaction R00267 (D9753_04430), as in step 3 of module M00009.
Step 10: Isocitrate => cis-Aconitate. Reaction R01900 (D9753_07935), as in step 2 of module M00009.
Step 11: cis-Aconitate => Citrate. Reaction R01325 (D9753_07935), as in step 2 of module M00009.
Step 12: Citrate => (3S)-Citryl-CoA. Reaction R01322. No gene is listed for this step.
Step 13: (3S)-Citryl-CoA => Oxaloacetate + Acetyl-CoA. Reaction R00354. No gene is listed for this step.

## Semi-phosphorylative Entner-Doudoroff pathway, gluconate => glycerate-3P (module M00308, partly present)
Step 1: D-Gluconic acid => 2-Dehydro-3-deoxy-D-gluconate. Reaction R01538. No gene is listed for this step.
Step 2: 2-Dehydro-3-deoxy-D-gluconate => 2-Dehydro-3-deoxy-6-phospho-D-gluconate. ATP + 2-Dehydro-3-deoxy-D-gluconate <=> ADP + 2-Dehydro-3-deoxy-6-phospho-D-gluconate (R01541, EC 2.7.1.45). Catalysed by 2-dehydro-3-deoxygluconokinase: D9753_13035.
Step 3: 2-Dehydro-3-deoxy-6-phospho-D-gluconate <=> D-Glyceraldehyde 3-phosphate + Pyruvate (R05605, EC 4.1.2.14). Catalysed by 2-dehydro-3-deoxyphosphogluconate aldolase / (4S)-4-hydroxy-2-oxoglutarate aldolase: eda (D9753_25045).
Step 4: D-Glyceraldehyde 3-phosphate <=> 3-Phospho-D-glyceroyl phosphate. Reaction R01061 (gap, D9753_33585), as in step 2 of module M00002.
Step 5: 3-Phospho-D-glyceroyl phosphate <=> 3-Phospho-D-glycerate. Reaction R01512 (D9753_26955), as in step 3 of module M00002.

## Further reactions
  Acetyl-CoA => Malonyl-CoA. ATP + Acetyl-CoA + HCO3- <=> ADP + Orthophosphate + Malonyl-CoA (R00742, EC 6.4.1.2). Catalysed by acetyl-CoA/propionyl-CoA/long-chain acyl-CoA carboxylase, biotin carboxylase, biotin carboxyl carrier protein: D9753_13265.
  3-Hydroxypropionyl-CoA => Propenoyl-CoA. 3-Hydroxypropionyl-CoA <=> Propenoyl-CoA + H2O (R03045, EC 4.2.1.17). Catalysed by 3-hydroxyacyl-CoA dehydrogenase / enoyl-CoA hydratase / 3-hydroxybutyryl-CoA epimerase: D9753_05245.
  Crotonoyl-CoA <=> (S)-3-Hydroxybutanoyl-CoA. (S)-3-Hydroxybutanoyl-CoA <=> Crotonoyl-CoA + H2O (R03026, EC 4.2.1.17). Catalysed by 3-hydroxyacyl-CoA dehydrogenase / enoyl-CoA hydratase / 3-hydroxybutyryl-CoA epimerase: D9753_05245.
  (S)-3-Hydroxybutanoyl-CoA <=> Acetoacetyl-CoA. (S)-3-Hydroxybutanoyl-CoA + NAD+ <=> Acetoacetyl-CoA + NADH + H+ (R01975, EC 1.1.1.35). Catalysed by 3-hydroxyacyl-CoA dehydrogenase / enoyl-CoA hydratase / 3-hydroxybutyryl-CoA epimerase: D9753_05245.
  Acetoacetyl-CoA <=> Acetyl-CoA. 2 Acetyl-CoA <=> CoA + Acetoacetyl-CoA (R00238, EC 2.3.1.9). Catalysed by acetyl-CoA C-acetyltransferase: D9753_05250, D9753_11015, D9753_21095.
  Crotonoyl-CoA => (2S)-Ethylmalonyl-CoA. (2S)-Ethylmalonyl-CoA + NADP+ <=> Crotonoyl-CoA + CO2 + NADPH + H+ (R09291, EC 1.3.1.85). Catalysed by crotonyl-CoA carboxylase/reductase: ccrA (D9753_11255).
  (2S)-Ethylmalonyl-CoA <=> (2R)-Ethylmalonyl-CoA (R09979, EC 5.1.99.1). Catalysed by methylmalonyl-CoA/ethylmalonyl-CoA epimerase: mce.
  (2R)-Ethylmalonyl-CoA <=> (2S)-Methylsuccinyl-CoA (R09292, EC 5.4.99.63). Catalysed by ethylmalonyl-CoA mutase: D9753_06040.
  Hydrogen peroxide => Oxygen. 2 Hydrogen peroxide <=> Oxygen + 2 H2O (R00009, EC 1.11.1.6). Catalysed by catalase: D9753_02190, D9753_03360, D9753_07000, D9753_12025.
  Glycine => L-Serine. 5,10-Methylenetetrahydrofolate + Glycine + H2O <=> Tetrahydrofolate + L-Serine (R00945, EC 2.1.2.1). Catalysed by glycine hydroxymethyltransferase: D9753_10685, D9753_11395, D9753_13580.
  (S)-Malate <=> Pyruvate. (S)-Malate + NAD+ <=> Pyruvate + CO2 + NADH + H+ (R00214, EC 1.1.1.38). Catalysed by malate dehydrogenase (oxaloacetate-decarboxylating): D9753_11695, D9753_21745.
  Acetate => Acetyl-CoA. ATP + Acetate + CoA <=> AMP + Diphosphate + Acetyl-CoA (R00235, EC 6.2.1.1). Catalysed by acetyl-CoA synthetase: D9753_07020, acs (D9753_16200).
  10-Formyltetrahydrofolate => 5,10-Methenyltetrahydrofolate. 5,10-Methenyltetrahydrofolate + H2O <=> 10-Formyltetrahydrofolate + H+ (R01655, EC 3.5.4.9). Catalysed by methylenetetrahydrofolate dehydrogenase (NADP+) / methenyltetrahydrofolate cyclohydrolase: D9753_02680, D9753_13670.
  5,10-Methenyltetrahydrofolate => 5,10-Methylenetetrahydrofolate. 5,10-Methylenetetrahydrofolate + NADP+ <=> 5,10-Methenyltetrahydrofolate + NADPH (R01220, EC 1.5.1.5). Catalysed by methylenetetrahydrofolate dehydrogenase (NADP+) / methenyltetrahydrofolate cyclohydrolase: D9753_02680, D9753_13670.
  5,10-Methylenetetrahydrofolate => 5-Methyltetrahydrofolate. 5-Methyltetrahydrofolate + NAD+ <=> 5,10-Methylenetetrahydrofolate + NADH + H+ (R07168, EC 1.5.1.54). Catalysed by methylenetetrahydrofolate reductase (NADH): D9753_06100, metF (D9753_26170).
  Propanoyl-CoA => Propenoyl-CoA. Electron-transferring flavoprotein + Propanoyl-CoA <=> Reduced electron-transferring flavoprotein + Propenoyl-CoA (R04432, EC 1.3.8.1). Catalysed by butyryl-CoA dehydrogenase: D9753_06810, D9753_06815.
  3-Oxopropanoate => Acetyl-CoA. 3-Oxopropanoate + CoA + NAD+ <=> Acetyl-CoA + CO2 + NADH + H+ (R00705, EC 1.2.1.18, 1.2.1.27). Catalysed by malonate-semialdehyde dehydrogenase (acetylating) / methylmalonate-semialdehyde dehydrogenase: mmsA (D9753_23025).
  3-Oxopropanoate => Acetyl-CoA. 3-Oxopropanoate + CoA + NADP+ <=> Acetyl-CoA + CO2 + NADPH + H+ (R00706, EC 1.2.1.18). Catalysed by malonate-semialdehyde dehydrogenase (acetylating) / methylmalonate-semialdehyde dehydrogenase: mmsA.
  O-Acetyl-L-serine + Hydrogen sulfide => L-Cysteine. O-Acetyl-L-serine + Hydrogen sulfide <=> L-Cysteine + Acetate (R00897, EC 2.5.1.47). Catalysed by cysteine synthase: D9753_31710.
  D-Ribose 5-phosphate <=> 5-Phospho-alpha-D-ribose 1-diphosphate. ATP + D-Ribose 5-phosphate <=> AMP + 5-Phospho-alpha-D-ribose 1-diphosphate (R01049, EC 2.7.6.1). Catalysed by ribose-phosphate pyrophosphokinase: D9753_20835.
  2-Oxoglutarate <=> L-Glutamate. L-Glutamate + NADP+ + H2O <=> 2-Oxoglutarate + Ammonia + NADPH + H+ (R00248, EC 1.4.1.3). Catalysed by glutamate dehydrogenase (NAD(P)+): D9753_05050, D9753_06850.
  L-Glutamate => L-threo-3-Methylaspartate. L-threo-3-Methylaspartate <=> L-Glutamate (R00262, EC 5.4.99.1). Catalysed by methylaspartate mutase sigma subunit: D9753_09095, D9753_32055; methylaspartate mutase epsilon subunit: D9753_09090, D9753_32060.
  (Z)-But-2-ene-1,2,3-tricarboxylate <=> (2S,3R)-3-Hydroxybutane-1,2,3-tricarboxylate. (2S,3R)-3-Hydroxybutane-1,2,3-tricarboxylate <=> (Z)-But-2-ene-1,2,3-tricarboxylate + H2O (R04425, EC 4.2.1.99). Catalysed by aconitate hydratase A / 2-methylisocitrate dehydratase: D9753_07935.
  (S)-Malate <=> Acetyl-CoA + Glyoxylate. (S)-Malate + CoA <=> Acetyl-CoA + H2O + Glyoxylate (R00472, EC 2.3.3.9). Catalysed by malate synthase: D9753_06775.
  Pyruvate => Acetyl-CoA. Pyruvate + CoA + NAD+ <=> Acetyl-CoA + CO2 + NADH + H+ (R00209, EC 1.2.1.104). Catalysed by pyruvate dehydrogenase E1 component: aceE (D9753_25790); dihydrolipoyl dehydrogenase: D9753_07595, lpdA; pyruvate dehydrogenase E2 component (dihydrolipoyllysine-residue acetyltransferase): sucB (D9753_25800).
  Butanoyl-CoA => Crotonoyl-CoA. Butanoyl-CoA + FAD <=> FADH2 + Crotonoyl-CoA (R01175, EC 1.3.8.1). Catalysed by butyryl-CoA dehydrogenase: D9753_06810, D9753_06815.
  Crotonoyl-CoA => Butanoyl-CoA. Butanoyl-CoA + NADP+ <=> Crotonoyl-CoA + NADPH + H+ (R09738, EC 1.3.1.86). Catalysed by crotonyl-CoA reductase: ccrA (D9753_06035).
  (S)-3-Hydroxybutanoyl-CoA <=> Acetoacetyl-CoA. (S)-3-Hydroxybutanoyl-CoA + NADP+ <=> Acetoacetyl-CoA + NADPH + H+ (R01976, EC 1.1.1.157). Catalysed by 3-hydroxybutyryl-CoA dehydrogenase: D9753_11080, D9753_17430, D9753_28915.
  2-Oxoglutarate => Succinyl-CoA. 2-Oxoglutarate + CoA + NAD+ <=> Succinyl-CoA + CO2 + NADH + H+ (R08549, EC 1.2.1.105). Catalysed by dihydrolipoyl dehydrogenase: D9753_07595, lpdA; multifunctional 2-oxoglutarate metabolism enzyme: D9753_11670.
  L-Serine => Ammonia + Pyruvate. L-Serine <=> Pyruvate + Ammonia (R00220, EC 4.3.1.17, 4.3.1.19). Catalysed by L-serine dehydratase: D9753_10690; threonine dehydratase: D9753_33175.
  Formate => CO2. Formate + NAD+ <=> H+ + CO2 + NADH (R00519, EC 1.17.1.9). Catalysed by formate dehydrogenase: D9753_07350; formate dehydrogenase major subunit: D9753_34175, D9753_34180; formate dehydrogenase iron-sulfur subunit: D9753_34190; formate dehydrogenase subunit gamma: D9753_28425.
  D-Gluconic acid => 6-Phospho-D-gluconate. ATP + D-Gluconic acid <=> ADP + 6-Phospho-D-gluconate (R01737, EC 2.7.1.12). Catalysed by gluconokinase: D9753_28435, D9753_30830.
  Formaldehyde => Formate. Formaldehyde + NAD+ + H2O <=> Formate + NADH + H+ (R00604, EC 1.2.1.46). Catalysed by glutathione-independent formaldehyde dehydrogenase: D9753_20180.
  Formaldehyde => Formate. S-(Hydroxymethyl)glutathione + NAD+ <=> S-Formylglutathione + NADH + H+ (R06983, EC 1.1.1.284). Catalysed by S-(hydroxymethyl)glutathione dehydrogenase / alcohol dehydrogenase: D9753_28295.
  Formamide => Formate + Ammonia. Formamide + H2O <=> Formate + Ammonia (R00524, EC 3.5.1.49). Catalysed by formamidase: D9753_07325.
  Links beta-D-Glucose and D-Glucono-1,5-lactone. beta-D-Glucose + NAD+ <=> D-Glucono-1,5-lactone + NADH + H+ (R01520, EC 1.1.1.47). Catalysed by glucose 1-dehydrogenase: D9753_30810.
  Links beta-D-Glucose and D-Glucono-1,5-lactone. beta-D-Glucose + NADP+ <=> D-Glucono-1,5-lactone + NADPH + H+ (R01521, EC 1.1.1.47). Catalysed by glucose 1-dehydrogenase: D9753_30810.

## Modules complete in this genome
  Serine biosynthesis, glycerate-3P => serine (M00020)
  Citrate cycle, first carbon oxidation, oxaloacetate => 2-oxoglutarate (M00010)
  Citrate cycle, second carbon oxidation, 2-oxoglutarate => oxaloacetate (M00011)
  Glycolysis, core module involving three-carbon compounds (M00002)
  PRPP biosynthesis, ribose-5P => PRPP (M00005)
  Pentose phosphate pathway, oxidative phase, glucose-6P => ribulose-5P (M00006)
  Pentose phosphate pathway, non-oxidative phase, fructose-6P => ribose-5P (M00007)
  Citrate cycle (TCA cycle, Krebs cycle) (M00009)
  Propanoyl-CoA metabolism, propanoyl-CoA => succinyl-CoA (M00741)
  Glycine cleavage system (M00621)
  Phosphate acetyltransferase-acetate kinase pathway, acetyl-CoA => acetate (M00579)
  CAM (Crassulacean acid metabolism), dark (M00168)
  Pyruvate oxidation, pyruvate => acetyl-CoA (M00307)
